One subsystem of AA5 (Toepfer-Lab/C7-maize-syncom), a genome-scale metabolic model of an organism or community that the file does not name: 39 reactions and 12 genes.
The model file names no subsystems; reactions are grouped by the subsystem or pathway that their identifiers have in BiGG, VMH, KEGG or MetaCyc, so a group may be only a fragment of its pathway.

1. Acetyl-CoA acyltransferase (hexadecanoyl-CoA), (r)
   3-Oxooctadecanoyl-CoA + Coenzyme A <=> Acetyl-CoA + Palmitoyl-CoA (n-C16:0CoA)  (cytosol)
   Genes: WP_079241463.1

2. Acetyl-CoA C-acetyltransferase, EC 2.3.1.9
   2 Acetyl-CoA <=> Acetoacetyl-CoA + Coenzyme A  (cytosol)
   Genes: WP_079240352.1 or WP_079241463.1 or WP_079241526.1 or WP_079241852.1

3. 3-hydroxyacyl-CoA dehydrogenase (acetoacetyl-CoA), EC 1.1.1.35
   Acetoacetyl-CoA + H+ + Nicotinamide adenine dinucleotide - reduced <=> (S)-3-Hydroxybutanoyl-CoA + Nicotinamide adenine dinucleotide  (cytosol)
   Genes: WP_185117028.1

4. 3-hydroxyacyl-CoA dehydratase (3-hydroxybutanoyl-CoA), EC 4.2.1.150, 4.2.1.17, 4.2.1.55
   (S)-3-Hydroxybutanoyl-CoA <=> Crotonoyl-CoA + H2O  (cytosol)
   Genes: WP_079240728.1

5. Acyl-CoA dehydrogenase (butanoyl-CoA), EC 1.3.3.6, 1.3.8.1, 1.3.8.7, 1.3.99.-, 1.3.99.3
   Butanoyl-CoA + Flavin adenine dinucleotide oxidized <=> Crotonoyl-CoA + Flavin adenine dinucleotide reduced  (cytosol)
   Genes: WP_034695304.1

6. Acetyl-CoA C-acyltransferase (butanoyl-CoA) (r), EC 2.3.1.16, 2.3.1.9
   Acetyl-CoA + Butanoyl-CoA <=> 3-Oxohexanoyl-CoA + Coenzyme A  (cytosol)
   Genes: WP_079241463.1 or WP_079241526.1

7. 3-hydroxyacyl-CoA dehydrogenase (3-oxohexanoyl-CoA), EC 1.1.1.211, 1.1.1.35
   3-Oxohexanoyl-CoA + H+ + Nicotinamide adenine dinucleotide - reduced <=> (S)-3-Hydroxyhexanoyl-CoA + Nicotinamide adenine dinucleotide  (cytosol)
   Genes: WP_079241528.1 or WP_185117028.1

8. 3-hydroxyacyl-CoA dehydratase (3-hydroxyhexanoyl-CoA), EC 4.2.1.17, 4.2.1.74
   (S)-3-Hydroxyhexanoyl-CoA <=> H2O + Trans-Hex-2-enoyl-CoA  (cytosol)
   Genes: WP_079240728.1

9. Acyl-CoA dehydrogenase (hexanoyl-CoA), EC 1.3.99.3
   Flavin adenine dinucleotide oxidized + Hexanoyl-CoA (n-C6:0CoA) <=> Flavin adenine dinucleotide reduced + Trans-Hex-2-enoyl-CoA  (cytosol)
   Genes: WP_034695304.1

10. Acetyl-CoA C-acyltransferase (hexanoyl-CoA) (r), EC 2.3.1.9
   Acetyl-CoA + Hexanoyl-CoA (n-C6:0CoA) <=> 3-Oxooctanoyl-CoA + Coenzyme A  (cytosol)
   Genes: WP_079241463.1 or WP_079241526.1

11. 3-hydroxyacyl-CoA dehydrogenase (3-oxooctanoyl-CoA), EC 1.1.1.211, 1.1.1.35
   3-Oxooctanoyl-CoA + H+ + Nicotinamide adenine dinucleotide - reduced <=> (S)-3-Hydroxyoctanoyl-CoA + Nicotinamide adenine dinucleotide  (cytosol)
   Genes: WP_079241528.1 or WP_185117028.1

12. 3-hydroxyacyl-CoA dehydratase (3-hydroxyoctanoyl-CoA), EC 4.2.1.17, 4.2.1.74
   (S)-3-Hydroxyoctanoyl-CoA <=> H2O + Trans-Oct-2-enoyl-CoA  (cytosol)
   Genes: WP_079240728.1

13. Acyl-CoA dehydrogenase (octanoyl-CoA), EC 1.3.3.6, 1.3.8.7, 1.3.8.8, 1.3.99.-, 1.3.99.3
   Flavin adenine dinucleotide oxidized + Octanoyl-CoA (n-C8:0CoA) <=> Flavin adenine dinucleotide reduced + Trans-Oct-2-enoyl-CoA  (cytosol)
   Genes: WP_034695304.1

14. Acetyl-CoA C-acyltransferase (octanoyl-CoA) (r), EC 2.3.1.16, 2.3.1.9
   Acetyl-CoA + Octanoyl-CoA (n-C8:0CoA) <=> 3-Oxodecanoyl-CoA + Coenzyme A  (cytosol)
   Genes: WP_079241463.1 or WP_079241526.1

15. 3-hydroxyacyl-CoA dehydrogenase (3-oxodecanoyl-CoA), EC 1.1.1.211, 1.1.1.35
   3-Oxodecanoyl-CoA + H+ + Nicotinamide adenine dinucleotide - reduced <=> (S)-3-Hydroxydecanoyl-CoA + Nicotinamide adenine dinucleotide  (cytosol)
   Genes: WP_079241528.1 or WP_185117028.1

16. 3-hydroxyacyl-CoA dehydratase (3-hydroxydecanoyl-CoA), EC 4.2.1.17, 4.2.1.74
   (S)-3-Hydroxydecanoyl-CoA <=> Trans-Dec-2-enoyl-CoA + H2O  (cytosol)
   Genes: WP_079240728.1

17. Acyl-CoA dehydrogenase (decanoyl-CoA), EC 1.3.99.3
   Decanoyl-CoA (n-C10:0CoA) + Flavin adenine dinucleotide oxidized <=> Trans-Dec-2-enoyl-CoA + Flavin adenine dinucleotide reduced  (cytosol)
   Genes: WP_034695304.1

18. Acetyl-CoA C-acyltransferase (decanoyl-CoA) (r), EC 2.3.1.9
   Acetyl-CoA + Decanoyl-CoA (n-C10:0CoA) <=> 3-Oxododecanoyl-CoA + Coenzyme A  (cytosol)
   Genes: WP_079241463.1 or WP_079241526.1

19. 3-hydroxyacyl-CoA dehydrogenase (3-oxododecanoyl-CoA), EC 1.1.1.211, 1.1.1.35
   3-Oxododecanoyl-CoA + H+ + Nicotinamide adenine dinucleotide - reduced <=> (S)-3-Hydroxydodecanoyl-CoA + Nicotinamide adenine dinucleotide  (cytosol)
   Genes: WP_079241528.1 or WP_185117028.1

20. 3-hydroxyacyl-CoA dehydratase (3-hydroxydodecanoyl-CoA), EC 4.2.1.17, 4.2.1.74
   (S)-3-Hydroxydodecanoyl-CoA <=> H2O + Trans-Dodec-2-enoyl-CoA  (cytosol)
   Genes: WP_079240728.1

21. Acyl-CoA dehydrogenase (dodecanoyl-CoA), EC 1.3.3.6, 1.3.8.7, 1.3.8.8, 1.3.99.-, 1.3.99.3
   Dodecanoyl-CoA (n-C12:0CoA) + Flavin adenine dinucleotide oxidized <=> Flavin adenine dinucleotide reduced + Trans-Dodec-2-enoyl-CoA  (cytosol)
   Genes: WP_034695304.1

22. Acetyl-CoA C-acyltransferase (dodecanoyl-CoA) (r), EC 2.3.1.16, 2.3.1.9
   Acetyl-CoA + Dodecanoyl-CoA (n-C12:0CoA) <=> 3-Oxotetradecanoyl-CoA + Coenzyme A  (cytosol)
   Genes: WP_079241463.1

23. 3-hydroxyacyl-CoA dehydrogenase (3-oxotetradecanoyl-CoA), EC 1.1.1.211, 1.1.1.35
   3-Oxotetradecanoyl-CoA + H+ + Nicotinamide adenine dinucleotide - reduced <=> (S)-3-Hydroxytetradecanoyl-CoA + Nicotinamide adenine dinucleotide  (cytosol)
   Genes: WP_079241528.1 or WP_185117028.1

24. 3-hydroxyacyl-CoA dehydratase (3-hydroxytetradecanoyl-CoA), EC 4.2.1.17, 4.2.1.74
   (S)-3-Hydroxytetradecanoyl-CoA <=> H2O + Trans-Tetradec-2-enoyl-CoA  (cytosol)
   Genes: WP_079240728.1

25. Acyl-CoA dehydrogenase (tetradecanoyl-CoA), EC 1.3.3.6, 1.3.8.7, 1.3.8.8, 1.3.8.9, 1.3.99.-, 1.3.99.3
   Flavin adenine dinucleotide oxidized + Tetradecanoyl-CoA (n-C14:0CoA) <=> Flavin adenine dinucleotide reduced + Trans-Tetradec-2-enoyl-CoA  (cytosol)
   Genes: WP_034695304.1

26. 3-cis-2-trans-enoyl-CoA isomerase, EC 5.3.3.8
   Tetradecenoyl-CoA (n-C14:1CoA) <=> Trans-Tetradec-2-enoyl-CoA  (cytosol)
   Genes: WP_079240728.1

27. Acetyl-CoA C-acyltransferase (tetradecanoyl-CoA) (r), EC 2.3.1.155, 2.3.1.16, 2.3.1.9
   Acetyl-CoA + Tetradecanoyl-CoA (n-C14:0CoA) <=> 3-Oxohexadecanoyl-CoA + Coenzyme A  (cytosol)
   Genes: WP_079241463.1 or WP_079241526.1

28. 3-hydroxyacyl-CoA dehydrogenase (3-oxohexadecanoyl-CoA), EC 1.1.1.211, 1.1.1.35
   3-Oxohexadecanoyl-CoA + H+ + Nicotinamide adenine dinucleotide - reduced <=> (S)-3-Hydroxyhexadecanoyl-CoA + Nicotinamide adenine dinucleotide  (cytosol)
   Genes: WP_079241528.1 or WP_185117028.1

29. 3-hydroxyacyl-CoA dehydratase (3-hydroxyhexadecanoyl-CoA), EC 4.2.1.17, 4.2.1.74
   (S)-3-Hydroxyhexadecanoyl-CoA <=> H2O + Trans-Hexadec-2-enoyl-CoA  (cytosol)
   Genes: WP_079240728.1

30. Acyl-CoA dehydrogenase (hexadecanoyl-CoA), EC 1.3.3.6, 1.3.8.7, 1.3.8.8, 1.3.8.9, 1.3.99.-, 1.3.99.3
   Flavin adenine dinucleotide oxidized + Palmitoyl-CoA (n-C16:0CoA) <=> Flavin adenine dinucleotide reduced + Trans-Hexadec-2-enoyl-CoA  (cytosol)
   Genes: WP_034695304.1

31. 3-cis-2-trans-enoyl-CoA isomerase, EC 5.3.3.8
   Hexadecenoyl-CoA (n-C16:1CoA) <=> Trans-Hexadec-2-enoyl-CoA  (cytosol)
   Genes: WP_079240728.1

32. Acetyl-CoA carboxylase, EC 6.4.1.2
   Acetyl-CoA + ATP + Bicarbonate => ADP + H+ + Malonyl CoA + Phosphate  (cytosol)
   Genes: WP_034692971.1 or WP_047426596.1 or (WP_034692971.1 and WP_047426596.1) or (WP_034692971.1 and WP_047435651.1) or (WP_034692974.1 and WP_047435651.1) or (WP_047426596.1 and WP_047435651.1) or (WP_034692971.1 and WP_034692974.1 and WP_047435651.1) or (WP_034692971.1 and WP_047426596.1 and WP_047435651.1) or (WP_034692974.1 and WP_047426596.1 and WP_047435651.1) or (WP_034692971.1 and WP_034692974.1 and WP_047426596.1 and WP_047435651.1)

33. Acetyl-CoA C-acyltransferase (3-oxovaleryl-CoA)
   Acetyl-CoA + Propanoyl-CoA <=> 3-Ocopentanoyl-CoA + Coenzyme A  (cytosol)
   Genes: WP_079241463.1

34. 3-hydroxyacyl-CoA dehydrogenase (3-hydroxyacyl-CoA dehydrogenase (3-oxovaleryl-CoA))
   3-Ocopentanoyl-CoA + H+ + Nicotinamide adenine dinucleotide - reduced <=> 3-Hydroxypentoyl-CoA + Nicotinamide adenine dinucleotide  (cytosol)
   Genes: WP_185117028.1

35. 3-hydroxyacyl-CoA dehydratase (3-hydroxypentanoyl-CoA)
   3-Hydroxypentoyl-CoA <=> H2O + Pent-2-enoyl-CoA  (cytosol)
   Genes: WP_079240728.1

36. Acyl-CoA dehydrogenase (octadecanoyl-CoA)
   Flavin adenine dinucleotide oxidized + Stearoyl-CoA (n-C18:0CoA) <=> Flavin adenine dinucleotide reduced + Trans-Octadec-2-enoyl-CoA  (cytosol)
   Genes: WP_034695304.1

37. 3-cis-2-trans-enoyl-CoA isomerase, EC 5.3.3.8
   Octadecenoyl-CoA (n-C18:1CoA) <=> Trans-Octadec-2-enoyl-CoA  (cytosol)
   Genes: WP_079240728.1

38. 3-hydroxyacyl-CoA dehydratase (3-hydroxyoctadecanoyl-CoA), EC 4.2.1.134, 4.2.1.17
   (S)-3-Hydroxyoctadecanoyl-CoA <=> H2O + Trans-Octadec-2-enoyl-CoA  (cytosol)
   Genes: WP_079240728.1

39. 3-hydroxyacyl-CoA dehydrogenase (3-oxooctadecanoyl-CoA), peroxisomal, EC 1.1.1.35
   3-Oxooctadecanoyl-CoA + H+ + Nicotinamide adenine dinucleotide - reduced <=> (S)-3-Hydroxyoctadecanoyl-CoA + Nicotinamide adenine dinucleotide  (cytosol)
   Genes: WP_185117028.1

Genes: WP_079240352.1, WP_079241463.1, WP_079241526.1, WP_079241852.1, WP_034692971.1, WP_047426596.1, WP_047435651.1, WP_034692974.1, WP_034695304.1, WP_079240728.1, WP_185117028.1, WP_079241528.1

Subsystem: Membrane Lipid Metabolism